Vitamin B2 metabolism in Enterococcus faecium VRE 108
Subsystem of AGORA2 Enterococcus faecium VRE 108, a genome-scale metabolic model of Enterococcus faecium VRE 108, version 2.01. It holds 4 reactions and 6 genes.

1. Ferroxidase, EC 1.16.3.1
   4 Fe2+ + 4 H+ + O2 => 4 Fe3+ + 2 H2O  (cytosol)
   Genes: SM5_RS05050 or SM5_RS06035

2. GTP diphosphokinase, EC 2.7.6.5
   ATP + GTP => AMP + Guanosine 3-diphosphate 5-triphosphate + H+  (cytosol)
   Genes: (SM5_RS19400 or SM5_RS15685) or SM5_RS15575

3. Riboflavin Kinase, EC 2.7.1.26
   ATP + Riboflavin => ADP + FMN + H+  (cytosol)
   Genes: 1157472.3.1553_17_19.peg

4. FMN Adenylyltransferase, EC 2.7.7.2
   ATP + FMN + H+ => FAD + Diphosphate  (cytosol)
   Genes: 1157472.3.1553_17_19.peg